Glutathione metabolism - Yersinia pestis El Dorado
KEGG pathway ypl00480
Organism: Yersinia pestis El Dorado (Prokaryotes > Bacteria > Enterobacteria > Yersinia)
The steps and any description are KEGG's general ones. This genome's genes are matched to them by orthology.
Class: Metabolism > Metabolism of other amino acids

Glutathione biosynthesis, glutamate => glutathione (module M00118, complete in this genome)
1) L-Glutamate => gamma-L-Glutamyl-L-cysteine. ATP + L-Glutamate + L-Cysteine <=> ADP + Orthophosphate + gamma-L-Glutamyl-L-cysteine (R00894, EC 6.3.2.2). Catalysed by glutamate---cysteine ligase: gshA (CH46_1798).
2) gamma-L-Glutamyl-L-cysteine => Glutathione. ATP + gamma-L-Glutamyl-L-cysteine + Glycine <=> ADP + Orthophosphate + Glutathione (R00497, EC 6.3.2.3). Catalysed by glutathione synthase: gshB (CH46_4212).

Further reactions
5-Oxoproline => L-Glutamate. ATP + 5-Oxoproline + 2 H2O <=> ADP + Orthophosphate + L-Glutamate (R00251, EC 3.5.2.9). Catalysed by 5-oxoprolinase (ATP-hydrolysing) subunit A: CH46_2406; 5-oxoprolinase (ATP-hydrolysing) subunit B: CH46_2408; 5-oxoprolinase (ATP-hydrolysing) subunit C: CH46_2407.
NADPH + Glutathione disulfide => NADP+ + Glutathione. 2 Glutathione + NADP+ <=> Glutathione disulfide + NADPH + H+ (R00115, EC 1.8.1.7). Catalysed by glutathione reductase (NADPH): gor (CH46_1080).
Glutathione => Glutathione disulfide. Hydrogen peroxide + 2 Glutathione <=> Glutathione disulfide + 2 H2O (R00274, EC 1.11.1.9). Catalysed by glutathione peroxidase: CH46_2681.
Glutathione => Cys-Gly + L-Glutamate. Glutathione + H2O <=> Cys-Gly + L-Glutamate (R00494, EC 3.4.19.13). Catalysed by gamma-glutamyltranspeptidase / glutathione hydrolase: ggt (CH46_1905), CH46_1906.
Cys-Gly => Glycine + L-Cysteine. Cys-Gly + H2O <=> L-Cysteine + Glycine (R00899, EC 3.4.11.1, 3.4.11.2, 3.4.11.23, 3.4.13.-). Catalysed by leucyl aminopeptidase: pepA (CH46_1649); aminopeptidase N: pepN (CH46_3713); dipeptidase D: pepD (CH46_1877); PepB aminopeptidase: pepB (CH46_2213).
Glutathione + L-Amino acid => (5-L-Glutamyl)-L-amino acid + Cys-Gly. Glutathione + L-Amino acid <=> Cys-Gly + (5-L-Glutamyl)-L-amino acid (R01262, EC 2.3.2.2). Catalysed by gamma-glutamyltranspeptidase / glutathione hydrolase: ggt, CH46_1906.
RX + Glutathione => R-S-Glutathione. RX + Glutathione <=> Halide + R-S-Glutathione (R03522, EC 2.5.1.18). Catalysed by glutathione S-transferase: gstB (CH46_2740), CH46_3815.
R-S-Glutathione => R-S-Cysteinylglycine + L-Glutamate. R-S-Glutathione + H2O <=> R-S-Cysteinylglycine + L-Glutamate (R03916, EC 2.3.2.2). Catalysed by gamma-glutamyltranspeptidase / glutathione hydrolase: ggt, CH46_1906.
R-S-Cysteinylglycine => S-Substituted L-cysteine + Glycine. R-S-Cysteinylglycine + H2O <=> S-Substituted L-cysteine + Glycine (R04951, EC 3.4.11.1, 3.4.11.2, 3.4.11.23, 3.4.13.-). Catalysed by leucyl aminopeptidase: pepA; aminopeptidase N: pepN; dipeptidase D: pepD; PepB aminopeptidase: pepB.
Glutathione => Glutathione disulfide. 2 Glutathione + ROOH <=> Glutathione disulfide + H2O + ROH (R12578, EC 1.11.1.27). Catalysed by glutathione-dependent peroxiredoxin: CH46_1141.
NADP+ => NADPH. Isocitrate + NADP+ <=> 2-Oxoglutarate + CO2 + NADPH + H+ (R00267, EC 1.1.1.42). Catalysed by isocitrate dehydrogenase: icd (CH46_3484).
NADP+ => NADPH. 6-Phospho-D-gluconate + NADP+ <=> D-Ribulose 5-phosphate + CO2 + NADPH + H+ (R01528, EC 1.1.1.44). Catalysed by 6-phosphogluconate dehydrogenase: gnd (CH46_3585).
NADP+ => NADPH. beta-D-Glucose 6-phosphate + NADP+ <=> D-Glucono-1,5-lactone 6-phosphate + NADPH + H+ (R02736, EC 1.1.1.363, 1.1.1.49). Catalysed by glucose-6-phosphate 1-dehydrogenase: zwf (CH46_3045).
L-Ornithine => Putrescine. L-Ornithine <=> Putrescine + CO2 (R00670, EC 4.1.1.17). Catalysed by ornithine decarboxylase: CH46_4186.
Putrescine => Spermidine. S-Adenosylmethioninamine + Putrescine <=> 5'-Methylthioadenosine + Spermidine (R01920, EC 2.5.1.16). Catalysed by spermidine synthase: speE (CH46_1679).
Cadaverine => Aminopropylcadaverine. S-Adenosylmethioninamine + Cadaverine <=> 5'-Methylthioadenosine + Aminopropylcadaverine (R08359, EC 2.5.1.16). Catalysed by spermidine synthase: speE.

Modules complete in this genome
Glutathione biosynthesis, glutamate => glutathione (M00118)
